molybdenum cofactor biosynthesis in Shewanella baltica
Subsystem of Shewanella_baltica_S32_bc27__testmultiplegenomes_RAST_fbamodel_SEED_model (TheMEMOLab/SalmonMicrobialGenomeAtlas_SMGA), a genome-scale metabolic model of Shewanella baltica. It holds 6 reactions and 8 genes.
The model file names no subsystems; reactions are grouped by the subsystem or pathway that their identifiers have in BiGG, VMH, KEGG or MetaCyc, so a group may be only a fragment of its pathway.

1. adenylyltransferase and sulfurtransferase MOCS3, EC 2.7.7.80
   PPi + Carboxyadenylated-MPT-synthases => ATP + MPT Synthases  (cytosol_0)
   Genes: Shewanella_baltica_S32_bc27__testmultiplegenomes.RAST.CDS.140

2. thiocarboxylated molybdopterin synthase cyclic pyranopterin monophosphate sulfurtransferase, EC 2.8.1.12
   Molybdopterin + 2 MPT Synthases => H2O + 8-amino-2,12,12-trihydroxy-4,4a,5a,6,9,10,11,11a,12,12a-decahydro-[1,3,2]dioxaphosphinino[4',5':5,6]pyrano[3,2-g]pteridine 2-oxide + 2 Thiocarboxylated-MPT-synthases  (cytosol_0)
   Genes: Shewanella_baltica_S32_bc27__testmultiplegenomes.RAST.CDS.297

3. rxn45996_c0, EC 4.6.1.17
   H2O + (8S)-3',8-cyclo-7,8-dihydroguanosine 5'-triphosphate <=> PPi + 8-amino-2,12,12-trihydroxy-4,4a,5a,6,9,10,11,11a,12,12a-decahydro-[1,3,2]dioxaphosphinino[4',5':5,6]pyrano[3,2-g]pteridine 2-oxide  (cytosol_0)
   Genes: Shewanella_baltica_S32_bc27__testmultiplegenomes.RAST.CDS.295

4. rxn45425_c0, EC 4.1.99.22
   S-Adenosyl-L-methionine + GTP + A(H2) <=> L-Methionine + H+ + 5'-Deoxyadenosine + an oxidized electron carrier + (8S)-3',8-cyclo-7,8-dihydroguanosine 5'-triphosphate  (cytosol_0)
   Genes: Shewanella_baltica_S32_bc27__testmultiplegenomes.RAST.CDS.4426 or Shewanella_baltica_S32_bc27__testmultiplegenomes.RAST.CDS.294

5. ATP:molybdopterin adenylyltransferase, EC 2.7.7.75
   ATP + Molybdopterin <=> PPi + 5'-O-{[({[(5aR,8R,9aR)-2-amino-4-oxo-6-sulfanyl-7-sulfido-3,5,5a,8,9a,10-hexahydro-4H-pyrano[3,2-g]pteridin-8-yl]methoxy}phosphinato)oxy]phosphinato}adenosine  (cytosol_0)
   Genes: Shewanella_baltica_S32_bc27__testmultiplegenomes.RAST.CDS.74

6. adenylyl molybdopterin molybdate molybdate transferase AMP forming, EC 2.10.1.1
   H+ + Molybdate + 5'-O-{[({[(5aR,8R,9aR)-2-amino-4-oxo-6-sulfanyl-7-sulfido-3,5,5a,8,9a,10-hexahydro-4H-pyrano[3,2-g]pteridin-8-yl]methoxy}phosphinato)oxy]phosphinato}adenosine => H2O + AMP + Mo-molybdopterin  (cytosol_0)
   Genes: Shewanella_baltica_S32_bc27__testmultiplegenomes.RAST.CDS.4425 or Shewanella_baltica_S32_bc27__testmultiplegenomes.RAST.CDS.141